Pathway: Biosynthesis of cofactors - Natronomonas halophila
KEGG pathway nho01240
Organism: Natronomonas halophila (Prokaryotes > Archaea > Methanobacteriota > Natronomonas)
Genes are placed on KEGG's reference pathway by orthology. The organism may not use every step.
Only part of this genome's gene assignments is listed here.
Class: Pathway map

Adenine ribonucleotide biosynthesis, IMP => ADP,ATP (module M00049, complete in this genome)
Step 1: IMP => N6-(1,2-Dicarboxyethyl)-AMP. Reaction R01135.
Step 2: N6-(1,2-Dicarboxyethyl)-AMP => AMP. N6-(1,2-Dicarboxyethyl)-AMP <=> Fumarate + AMP (R01083, EC 4.3.2.2). Catalysed by adenylosuccinate lyase: purB (HWV23_12930).
Step 3: AMP => ADP. ATP + AMP <=> 2 ADP (R00127, EC 2.7.4.3). Catalysed by adenylate kinase: HWV23_02885; adenylate kinase: HWV23_16115.
Step 4: ADP => ATP. ATP + NDP <=> ADP + Nucleoside triphosphate (R00331, EC 2.7.4.6). Catalysed by nucleoside-diphosphate kinase: ndk (HWV23_01040).

Heme biosynthesis, archaea, siroheme => heme (module M00847, complete in this genome)
Step 1: Siroheme => 12,18-Didecarboxysiroheme. Siroheme <=> 12,18-Didecarboxysiroheme + 2 CO2 (R12000, EC 4.1.1.111). Catalysed by siroheme decarboxylase: HWV23_03140, HWV23_14060.
Step 2: 12,18-Didecarboxysiroheme => Fe-coproporphyrin III. Reaction R12001.
Step 3: Fe-coproporphyrin III => Heme. Fe-coproporphyrin III + 2 Hydrogen peroxide <=> Heme + 2 CO2 + 4 H2O (R11522, EC 1.3.98.5). Catalysed by hydrogen peroxide-dependent heme synthase: HWV23_13550.

Siroheme biosynthesis, glutamyl-tRNA => siroheme (module M00846, partly present)
Step 1: L-Glutamyl-tRNA(Glu) => (S)-4-Amino-5-oxopentanoate. Reaction R04109.
Step 2: (S)-4-Amino-5-oxopentanoate => 5-Aminolevulinate. 5-Aminolevulinate <=> (S)-4-Amino-5-oxopentanoate (R02272, EC 5.4.3.8). Catalysed by glutamate-1-semialdehyde 2,1-aminomutase: HWV23_06500.
Step 3: 5-Aminolevulinate => Porphobilinogen. 2 5-Aminolevulinate <=> Porphobilinogen + 2 H2O (R00036, EC 4.2.1.24). Catalysed by porphobilinogen synthase: hemB (HWV23_06460).
Step 4: Porphobilinogen => Hydroxymethylbilane. 4 Porphobilinogen + H2O <=> Hydroxymethylbilane + 4 Ammonia (R00084, EC 2.5.1.61). Catalysed by hydroxymethylbilane synthase: hemC (HWV23_06120).
Step 5: Hydroxymethylbilane => Uroporphyrinogen III. Hydroxymethylbilane <=> Uroporphyrinogen III + H2O (R03165, EC 4.2.1.75). Catalysed by uroporphyrinogen-III synthase: HWV23_06110.
Step 6: Uroporphyrinogen III => Precorrin 2. 2 S-Adenosyl-L-methionine + Uroporphyrinogen III <=> 2 S-Adenosyl-L-homocysteine + Precorrin 2 (R03194, EC 2.1.1.107). Catalysed by uroporphyrin-III C-methyltransferase: cobA (HWV23_06115).
Step 7: Precorrin 2 => Sirohydrochlorin. Reaction R03947.
Step 8: Sirohydrochlorin => Siroheme. Reaction R02864.

Pyrimidine ribonucleotide biosynthesis, UMP => UDP/UTP,CDP/CTP (module M00052, partly present)
Step 1: UMP <=> UDP. Reaction R00158.
Step 2: UDP <=> UTP. ATP + UDP <=> ADP + UTP (R00156, EC 2.7.4.6). Catalysed by nucleoside-diphosphate kinase: ndk.
Step 3: UTP => CTP. ATP + UTP + Ammonia <=> ADP + Orthophosphate + CTP (R00571, EC 6.3.4.2). Catalysed by CTP synthase: pyrG (HWV23_14640). Alternatively: ATP + UTP + L-Glutamine + H2O <=> ADP + Orthophosphate + CTP + L-Glutamate (R00573, EC 6.3.4.2). Catalysed by CTP synthase: pyrG.
Step 4: CTP <=> CDP. ATP + CDP <=> ADP + CTP (R00570, EC 2.7.4.6). Catalysed by nucleoside-diphosphate kinase: ndk.

Thiamine biosynthesis, archaea, AIR (+ NAD+) => TMP/TPP (module M00896, partly present)
Step 1: Glycine + NAD+ => ADP-5-ethyl-4-methylthiazole-2-carboxylate. NAD+ + Glycine + Hydrogen sulfide <=> Nicotinamide + ADP-5-ethyl-4-methylthiazole-2-carboxylate + 3 H2O (R12026, EC 2.4.2.59). Catalysed by sulfide-dependent adenosine diphosphate thiazole synthase: HWV23_12010.
Step 2: ADP-5-ethyl-4-methylthiazole-2-carboxylate => 2-(2-Carboxy-4-methylthiazol-5-yl)ethyl phosphate. Reaction R10711.
Step 3: New starting compound: Aminoimidazole ribotide => 4-Amino-2-methyl-5-(phosphooxymethyl)pyrimidine. Reaction R03472.
Step 4: 4-Amino-2-methyl-5-(phosphooxymethyl)pyrimidine => 4-Amino-5-hydroxymethyl-2-methylpyrimidine diphosphate. ATP + 4-Amino-2-methyl-5-(phosphooxymethyl)pyrimidine <=> ADP + 4-Amino-5-hydroxymethyl-2-methylpyrimidine diphosphate (R04509, EC 2.7.4.7). Catalysed by hydroxymethylpyrimidine kinase / phosphomethylpyrimidine kinase / thiamine-phosphate diphosphorylase: thiD (HWV23_11230).
Step 5: 4-Amino-5-hydroxymethyl-2-methylpyrimidine diphosphate + 2-(2-Carboxy-4-methylthiazol-5-yl)ethyl phosphate => Thiamin monophosphate. 4-Amino-5-hydroxymethyl-2-methylpyrimidine diphosphate + 2-(2-Carboxy-4-methylthiazol-5-yl)ethyl phosphate <=> Thiamin monophosphate + Diphosphate + CO2 (R10712, EC 2.5.1.3). Catalysed by thiamine-phosphate pyrophosphorylase: thiE (HWV23_16015); hydroxymethylpyrimidine kinase / phosphomethylpyrimidine kinase / thiamine-phosphate diphosphorylase: thiD.
Step 6: Thiamin monophosphate => Thiamin diphosphate. ATP + Thiamin monophosphate <=> ADP + Thiamin diphosphate (R00617, EC 2.7.4.16). Catalysed by thiamine-monophosphate kinase: thiL (HWV23_13595).

F420 biosynthesis, archaea (module M00378, partly present)
Step 1: 5-Amino-6-(1-D-ribitylamino)uracil => 5-Amino-5-(4-hydroxybenzyl)-6-(D-ribitylimino)-5,6-dihydrouracil. 5-Amino-6-(1-D-ribitylamino)uracil + L-Tyrosine + S-Adenosyl-L-methionine <=> 5-Amino-5-(4-hydroxybenzyl)-6-(D-ribitylimino)-5,6-dihydrouracil + Iminoglycine + L-Methionine + 5'-Deoxyadenosine (R12161, EC 2.5.1.147). Catalysed by 5-amino-6-(D-ribitylamino)uracil---L-tyrosine 4-hydroxyphenyl transferase: cofH (HWV23_01195).
Step 2: 5-Amino-5-(4-hydroxybenzyl)-6-(D-ribitylimino)-5,6-dihydrouracil => 7,8-Didemethyl-8-hydroxy-5-deazariboflavin. 5-Amino-5-(4-hydroxybenzyl)-6-(D-ribitylimino)-5,6-dihydrouracil + S-Adenosyl-L-methionine <=> 7,8-Didemethyl-8-hydroxy-5-deazariboflavin + Ammonia + L-Methionine + 5'-Deoxyadenosine (R12162, EC 4.3.1.32). Catalysed by 7,8-didemethyl-8-hydroxy-5-deazariboflavin synthase: cofG (HWV23_01190).
Step 3: New starting compound: (2S)-2-Phospholactate => (2S)-Lactyl-2-diphospho-5'-guanosine. (2S)-2-Phospholactate + GTP <=> (2S)-Lactyl-2-diphospho-5'-guanosine + Diphosphate (R09397, EC 2.7.7.68). Catalysed by 2-phospho-L-lactate/phosphoenolpyruvate guanylyltransferase: cofC (HWV23_14450).
Step 4: (2S)-Lactyl-2-diphospho-5'-guanosine + 7,8-Didemethyl-8-hydroxy-5-deazariboflavin => Coenzyme F420-0. Reaction R09398.
Step 5: Coenzyme F420-0 => Coenzyme F420-1. Reaction R09399.
Step 6: Coenzyme F420-1 => Coenzyme F420. Reaction R09400.

Biotin biosynthesis, BioU pathway, pimeloyl-ACP/CoA => biotin (module M00950, partly present)
Step 1: Pimeloyl-[acyl-carrier protein] => 8-Amino-7-oxononanoate. Reaction R10124.
Step 2: New starting compound: Pimeloyl-CoA => 8-Amino-7-oxononanoate. Reaction R03210.
Step 3: 8-Amino-7-oxononanoate => 8-Amino-7-(carboxyamino)nonanoate. 8-Amino-7-oxononanoate + Protein lysine + CO2 <=> 8-Amino-7-(carboxyamino)nonanoate + [Protein]-(S)-2-amino-6-oxohexanoate (R12935, EC 2.6.1.121). Catalysed by 8-amino-7-oxononanoate carboxylating dehydrogenase: HWV23_16150.
Step 4: 8-Amino-7-(carboxyamino)nonanoate => Dethiobiotin. 8-Amino-7-(carboxyamino)nonanoate + ATP <=> Dethiobiotin + ADP + Orthophosphate (R12934, EC 6.3.3.3). Catalysed by dethiobiotin synthetase: bioD (HWV23_16160).
Step 5: Dethiobiotin => Biotin. Dethiobiotin + Sulfur donor + 2 S-Adenosyl-L-methionine + 2 e- + 2 H+ <=> Biotin + 2 L-Methionine + 2 5'-Deoxyadenosine (R01078, EC 2.8.1.6). Catalysed by biotin synthase: bioB (HWV23_16145).

Lipoic acid biosynthesis, plants and bacteria, octanoyl-ACP => dihydrolipoyl-E2/H (module M00881, partly present)
Step 1: Octanoyl-[acp] => [Lipoyl-carrier protein E2]-N6-octanoyl-L-lysine. Reaction R12427.
Step 2: [Lipoyl-carrier protein E2]-N6-octanoyl-L-lysine => Enzyme N6-(dihydrolipoyl)lysine. [Lipoyl-carrier protein E2]-N6-octanoyl-L-lysine + [Fe-S] cluster scaffold protein carrying a [4Fe-4S]2+ cluster + 2 S-Adenosyl-L-methionine + 2 Reduced [2Fe-2S] ferredoxin + 8 H+ <=> Enzyme N6-(dihydrolipoyl)lysine + [Fe-S] cluster scaffold protein + 2 Hydrogen sulfide + 4 Fe2+ + 2 L-Methionine + 2 5'-Deoxyadenosine + 2 Oxidized [2Fe-2S] ferredoxin (R12423, EC 2.8.1.8). Catalysed by lipoyl synthase: lipA (HWV23_11225).
Step 3: From the substrate of step 1: Octanoyl-[acp] => [Glycine cleavage system H]-N6-octanoyl-L-lysine. Reaction R12428.
Step 4: [Glycine cleavage system H]-N6-octanoyl-L-lysine => Dihydrolipoylprotein. [Glycine cleavage system H]-N6-octanoyl-L-lysine + [Fe-S] cluster scaffold protein carrying a [4Fe-4S]2+ cluster + 2 S-Adenosyl-L-methionine + 2 Reduced [2Fe-2S] ferredoxin + 8 H+ <=> Dihydrolipoylprotein + [Fe-S] cluster scaffold protein + 2 Hydrogen sulfide + 4 Fe2+ + 2 L-Methionine + 2 5'-Deoxyadenosine + 2 Oxidized [2Fe-2S] ferredoxin (R12424, EC 2.8.1.8). Catalysed by lipoyl synthase: lipA.

Further reactions
* Cobalt-factor III => Cobalt-precorrin 4. S-Adenosyl-L-methionine + Cobalt-factor III + Reduced acceptor <=> S-Adenosyl-L-homocysteine + Cobalt-precorrin 4 + Acceptor (R11580, EC 2.1.1.272). Catalysed by precorrin-3B C17-methyltransferase / cobalt-factor III methyltransferase: cobJ (HWV23_09005).
* Cobalt-precorrin 5A => Cobalt-precorrin 5B. Cobalt-precorrin 5A + H2O <=> Cobalt-precorrin 5B + Acetaldehyde (R07772, EC 3.7.1.12). Catalysed by cobalt-precorrin 5A hydrolase: cbiG (HWV23_09015).
* Cobalt-dihydro-precorrin 6 => Cobalt-precorrin 7. Cobalt-dihydro-precorrin 6 + S-Adenosyl-L-methionine <=> Cobalt-precorrin 7 + S-Adenosyl-L-homocysteine + CO2 (R07774, EC 2.1.1.196). Catalysed by cobalt-precorrin-6B (C15)-methyltransferase: cbiT (HWV23_09030).
* Isochorismate => 2-Succinyl-5-enolpyruvyl-6-hydroxy-3-cyclohexene-1-carboxylate. Isochorismate + 2-Oxoglutarate <=> 2-Succinyl-5-enolpyruvyl-6-hydroxy-3-cyclohexene-1-carboxylate + CO2 (R08165, EC 2.2.1.9). Catalysed by 2-succinyl-5-enolpyruvyl-6-hydroxy-3-cyclohexene-1-carboxylate synthase: menD (HWV23_04460).
* 2-Succinylbenzoate => 2-Succinylbenzoyl-CoA. ATP + 2-Succinylbenzoate + CoA <=> AMP + Diphosphate + 2-Succinylbenzoyl-CoA (R04030, EC 6.2.1.26). Catalysed by o-succinylbenzoate---CoA ligase: menE (HWV23_04435).
* Precorrin 3B => Precorrin 4. S-Adenosyl-L-methionine + Precorrin 3B <=> S-Adenosyl-L-homocysteine + Precorrin 4 (R05180, EC 2.1.1.131). Catalysed by precorrin-3B C17-methyltransferase / cobalt-factor III methyltransferase: cobJ.
* Hydrogenobyrinate a,c diamide => Cob(II)yrinate a,c diamide. Hydrogenobyrinate a,c diamide + Cobalt ion + ATP + H2O <=> Cob(II)yrinate a,c diamide + Orthophosphate + ADP + H+ (R05227, EC 6.6.1.2). Catalysed by cobaltochelatase CobN: cobN (HWV23_08775).
* D-Ribulose 5-phosphate => L-3,4-Dihydroxybutan-2-one 4-phosphate. D-Ribulose 5-phosphate <=> L-3,4-Dihydroxybutan-2-one 4-phosphate + Formate (R07281, EC 4.1.99.12). Catalysed by 3,4-dihydroxy 2-butanone 4-phosphate synthase: ribB (HWV23_06555).
* Adenylyl-[sulfur-carrier protein] => Thiocarboxy-[sulfur-carrier protein]. [Enzyme]-S-sulfanylcysteine + Adenylyl-[sulfur-carrier protein] + Reduced acceptor <=> AMP + Thiocarboxy-[sulfur-carrier protein] + [Enzyme]-cysteine + Acceptor (R07461, EC 2.8.1.4). Catalysed by tRNA uracil 4-sulfurtransferase: HWV23_04085.
* Adenosyl cobyrinate a,c diamide => Adenosyl cobyrinate hexaamide. Adenosyl cobyrinate a,c diamide + 4 L-Glutamine + 4 ATP + 4 H2O <=> Adenosyl cobyrinate hexaamide + 4 L-Glutamate + 4 Orthophosphate + 4 ADP (R05225, EC 6.3.5.10). Catalysed by adenosylcobyric acid synthase: HWV23_10075.
* Adenosyl cobyrinate hexaamide => Adenosyl cobinamide. ATP + Adenosyl cobyrinate hexaamide + (R)-1-Aminopropan-2-ol <=> ADP + Orthophosphate + Adenosyl cobinamide (R07302, EC 6.3.1.10). Catalysed by adenosylcobinamide-phosphate synthase: cobD (HWV23_10015).
* Adenosyl cobyrinate hexaamide => Adenosyl cobinamide phosphate. Adenosyl cobyrinate hexaamide + D-1-Aminopropan-2-ol O-phosphate + ATP <=> Adenosyl cobinamide phosphate + ADP + Orthophosphate (R06529, EC 6.3.1.10). Catalysed by adenosylcobinamide-phosphate synthase: cobD.
* Adenosine-GDP-cobinamide + alpha-Ribazole => Cobamide coenzyme. Cobamide coenzyme + GMP <=> Adenosine-GDP-cobinamide + alpha-Ribazole (R05223, EC 2.7.8.26). Catalysed by adenosylcobinamide-GDP ribazoletransferase: cobS (HWV23_10020).
* Quinolinate => Nicotinate D-ribonucleotide. Nicotinate D-ribonucleotide + Diphosphate + CO2 <=> Quinolinate + 5-Phospho-alpha-D-ribose 1-diphosphate (R03348, EC 2.4.2.19). Catalysed by nicotinate-nucleotide pyrophosphorylase (carboxylating): nadC (HWV23_14010).
* 3-Methyl-2-oxobutanoic acid => 2-Dehydropantoate. 5,10-Methylenetetrahydrofolate + 3-Methyl-2-oxobutanoic acid + H2O <=> Tetrahydrofolate + 2-Dehydropantoate (R01226, EC 2.1.2.11). Catalysed by 3-methyl-2-oxobutanoate hydroxymethyltransferase: panB (HWV23_15225).
* L-Glutamine => Carbamoyl phosphate. 2 ATP + L-Glutamine + HCO3- + H2O <=> 2 ADP + Orthophosphate + L-Glutamate + Carbamoyl phosphate (R00575, EC 6.3.5.5). Catalysed by carbamoyl-phosphate synthase large subunit: carB (HWV23_00280); carbamoyl-phosphate synthase small subunit: carA (HWV23_00485).
* Carbamoyl phosphate => N-Carbamoyl-L-aspartate. Carbamoyl phosphate + L-Aspartate <=> Orthophosphate + N-Carbamoyl-L-aspartate (R01397, EC 2.1.3.2). Catalysed by aspartate carbamoyltransferase catalytic subunit: pyrB (HWV23_01280).
* Orotate + 5-Phospho-alpha-D-ribose 1-diphosphate => Orotidine 5'-phosphate. Orotidine 5'-phosphate + Diphosphate <=> Orotate + 5-Phospho-alpha-D-ribose 1-diphosphate (R01870, EC 2.4.2.10). Catalysed by orotate phosphoribosyltransferase: HWV23_06525.
* Orotidine 5'-phosphate => UMP. Orotidine 5'-phosphate <=> UMP + CO2 (R00965, EC 4.1.1.23). Catalysed by orotidine-5'-phosphate decarboxylase: pyrF (HWV23_16640).
* 7,8-Diaminononanoate => Dethiobiotin. ATP + 7,8-Diaminononanoate + CO2 <=> ADP + Orthophosphate + Dethiobiotin (R03182, EC 6.3.3.3). Catalysed by dethiobiotin synthetase: bioD.
* L-Tyrosine => Tyramine. L-Tyrosine <=> Tyramine + CO2 (R00736, EC 4.1.1.25). Catalysed by tyrosine decarboxylase / aspartate 1-decarboxylase: mfnA (HWV23_12190).
* Iminoaspartate => Quinolinate. Quinolinate + 2 H2O + Orthophosphate <=> Iminoaspartate + Glycerone phosphate (R04292, EC 2.5.1.72). Catalysed by quinolinate synthase: nadA (HWV23_14000).
* L-Valine <=> 3-Methyl-2-oxobutanoic acid. L-Valine + 2-Oxoglutarate <=> 3-Methyl-2-oxobutanoic acid + L-Glutamate (R01214, EC 2.6.1.42). Catalysed by branched-chain amino acid aminotransferase: HWV23_06285, HWV23_12625.
* L-Aspartate => beta-Alanine. L-Aspartate <=> beta-Alanine + CO2 (R00489, EC 4.1.1.11). Catalysed by tyrosine decarboxylase / aspartate 1-decarboxylase: mfnA.
* GTP => (8S)-3',8-Cyclo-7,8-dihydroguanosine 5'-triphosphate. GTP + S-Adenosyl-L-methionine + Reduced acceptor <=> (8S)-3',8-Cyclo-7,8-dihydroguanosine 5'-triphosphate + 5'-Deoxyadenosine + L-Methionine + Acceptor (R09394, EC 4.1.99.22). Catalysed by GTP 3',8-cyclase: moaA (HWV23_16985).
* (8S)-3',8-Cyclo-7,8-dihydroguanosine 5'-triphosphate => Precursor Z. (8S)-3',8-Cyclo-7,8-dihydroguanosine 5'-triphosphate + H2O <=> Precursor Z + Diphosphate (R11372, EC 4.6.1.17). Catalysed by cyclic pyranopterin monophosphate synthase: moaC (HWV23_01620).
* 3-Aminopropanal => beta-Alanine. 3-Aminopropanal + NAD+ + H2O <=> beta-Alanine + NADH + H+ (R00904, EC 1.2.1.3). Catalysed by aldehyde dehydrogenase (NAD+): HWV23_05675, HWV23_07265, HWV23_12660.
* 5,10-Methylenetetrahydrofolate <=> 5,10-Methenyltetrahydrofolate. 5,10-Methylenetetrahydrofolate + NADP+ <=> 5,10-Methenyltetrahydrofolate + NADPH (R01220, EC 1.5.1.5). Catalysed by methylenetetrahydrofolate dehydrogenase (NADP+) / methenyltetrahydrofolate cyclohydrolase: folD (HWV23_03555).
* 5,10-Methenyltetrahydrofolate <=> 10-Formyltetrahydrofolate. 5,10-Methenyltetrahydrofolate + H2O <=> 10-Formyltetrahydrofolate + H+ (R01655, EC 3.5.4.9). Catalysed by methylenetetrahydrofolate dehydrogenase (NADP+) / methenyltetrahydrofolate cyclohydrolase: folD.
* Dihydrolipoylprotein => Enzyme N6-(dihydrolipoyl)lysine. Dihydrolipoylprotein + Lipoyl-carrier protein E2 <=> Glycine cleavage system H + Enzyme N6-(dihydrolipoyl)lysine (R12432, EC 2.3.1.204). Catalysed by lipoyl-[GcvH]:protein N-lipoyltransferase: HWV23_07400.
* D-Ribose 5-phosphate + D-Glyceraldehyde 3-phosphate + L-Glutamine => Pyridoxal phosphate. D-Ribose 5-phosphate + D-Glyceraldehyde 3-phosphate + L-Glutamine <=> Pyridoxal phosphate + L-Glutamate + 3 H2O + Orthophosphate (R10089, EC 4.3.3.6). Catalysed by pyridoxal 5'-phosphate synthase pdxS subunit: pdxS (HWV23_03210); pyridoxal 5'-phosphate synthase pdxT subunit: pdxT (HWV23_07610).
* Heme => Heme O. Heme + H2O + trans,trans-Farnesyl diphosphate <=> Heme O + Diphosphate (R07411, EC 2.5.1.141). Catalysed by heme o synthase: cyoE (HWV23_01505), cyoE (HWV23_05250).
* 4-Methyl-5-(2-phosphooxyethyl)thiazole + 4-Amino-5-hydroxymethyl-2-methylpyrimidine diphosphate => Thiamin monophosphate. 4-Amino-5-hydroxymethyl-2-methylpyrimidine diphosphate + 4-Methyl-5-(2-phosphooxyethyl)thiazole <=> Diphosphate + Thiamin monophosphate (R03223, EC 2.5.1.3). Catalysed by thiamine-phosphate pyrophosphorylase: thiE; hydroxymethylpyrimidine kinase / phosphomethylpyrimidine kinase / thiamine-phosphate diphosphorylase: thiD.
* Thiamine => 5-(2-Hydroxyethyl)-4-methylthiazole + 4-Amino-5-hydroxymethyl-2-methylpyrimidine. Thiamine + H2O <=> 4-Amino-5-hydroxymethyl-2-methylpyrimidine + 5-(2-Hydroxyethyl)-4-methylthiazole + H+ (R02133, EC 3.5.99.2). Catalysed by thiaminase (transcriptional activator TenA): tenA (HWV23_06480).
* 4-Amino-5-hydroxymethyl-2-methylpyrimidine => 4-Amino-2-methyl-5-(phosphooxymethyl)pyrimidine. ATP + 4-Amino-5-hydroxymethyl-2-methylpyrimidine <=> ADP + 4-Amino-2-methyl-5-(phosphooxymethyl)pyrimidine (R03471, EC 2.7.1.49). Catalysed by hydroxymethylpyrimidine kinase / phosphomethylpyrimidine kinase / thiamine-phosphate diphosphorylase: thiD.
* 5-(2-Hydroxyethyl)-4-methylthiazole => 4-Methyl-5-(2-phosphooxyethyl)thiazole. ATP + 5-(2-Hydroxyethyl)-4-methylthiazole <=> ADP + 4-Methyl-5-(2-phosphooxyethyl)thiazole (R04448, EC 2.7.1.50). Catalysed by hydroxyethylthiazole kinase: thiM (HWV23_16020).
* Enzyme N6-(dihydrolipoyl)lysine <=> Enzyme N6-(lipoyl)lysine. Enzyme N6-(dihydrolipoyl)lysine + NAD+ <=> Enzyme N6-(lipoyl)lysine + NADH + H+ (R07618, EC 1.8.1.4). Catalysed by dihydrolipoyl dehydrogenase: lpdA (HWV23_09575).

Modules complete in this genome
* Adenine ribonucleotide biosynthesis, IMP => ADP,ATP (M00049)
* Heme biosynthesis, archaea, siroheme => heme (M00847)
* Coenzyme A biosynthesis, archaea, 2-oxoisovalerate => 4-phosphopantoate => CoA (M00914)
* Pyridoxal phosphate biosynthesis, R5P + glyceraldehyde-3P + glutamine => pyridoxal-P (M00916)
